A KEGG organism pathway
Organism: Paenibacillus sp. RUD330 (Prokaryotes > Bacteria > Bacilli > Paenibacillus)
Projected from a reference pathway through KEGG orthologs, so not all of it need apply to this organism.
Only part of this genome's gene assignments is listed here.

## Interactions and regulation (reference wiring, genes placed by orthology)
  Key: -> activation, -| inhibition, => induced expression, =| repressed expression, --- binding, -+- dissociation, ..> indirect effect, -/- lost interaction, ... state change.
  Sulfate/Thiosulfate is linked to cysT (relation type not given)
  Orthophosphate is linked to pstC (relation type not given)
  Taurine is linked to CIC07_18850 [tauC] (relation type not given)
  L-Aspartate/L-Glutamate/L-Glutamine is linked to CIC07_22030 [peb1B]/CIC07_22035 [peb1B] (relation type not given)
  Hemine is linked to CIC07_00900 [hrtA] (relation type not given)
  Molybdate is linked to modA (relation type not given)
  L-Arginine/L-Lysine/L-Histidine is linked to CIC07_11920 [artR] (relation type not given)
  Maltose/Maltodextrin is linked to ugpC (relation type not given)
  Galactose oligosaccharide/Cyclomaltodextrin/Maltodextrin is linked to ugpC (relation type not given)
  Melibiose/Raffinose/Isomaltotriose is linked to ugpC (relation type not given)
  Mannitol/D-Sorbitol is linked to ugpC (relation type not given)
  Sucrose/Maltose/alpha,alpha-Trehalose is linked to ugpC (relation type not given)
  Aldotetraouronic acid is linked to the complex of CIC07_22265 [lplC] + CIC07_13690 [lplB] + CIC07_19505 [lplA] (relation type not given)
  Oligopeptide is linked to CIC07_19370 [oppB] (relation type not given)
  Dipeptide/Heme/5-Aminolevulinate is linked to CIC07_22345 [dppA] (relation type not given)
  Dipeptide is linked to CIC07_12665 [dppD] (relation type not given)
  Nickel(2+) is linked to the complex of CIC07_03980 [nikD] + nikA (relation type not given)
  Cellobiose is linked to ugpC (relation type not given)
  Chitobiose is linked to CIC07_21275 [chiF] (relation type not given)
  alpha-1,5-L-Arabinobiose/alpha-1,5-L-Arabinotriose/alpha-1,5-L-Arabinotetraose is linked to ugpC (relation type not given)
  Chitobiose is linked to ugpC (relation type not given)
  D-Glucose/D-Mannose is linked to ugpC (relation type not given)
  Adenosine/Inosine/Uridine is linked to CIC07_17345 [nupB] (relation type not given)
  Zinc cation is linked to CIC07_03120 [znuB] (relation type not given)
  Zinc cation/Manganese/Fe2+ is linked to CIC07_11320 [troD] (relation type not given)
  Methyl beta-D-galactoside is linked to the complex of mglC + mglB (relation type not given)
  AI-2/D-Ribose/D-Xylose is linked to CIC07_24360 [rbsB] (relation type not given)
  D-Rhamnose is linked to CIC07_04400 [rhaP] (relation type not given)
  Biotin is linked to CIC07_13565 [ecfT] (relation type not given)

## Genes
  modA (CIC07_19035): molybdate transport system substrate-binding protein [K02020]
  pstC (CIC07_00460): phosphate transport system permease protein [K02037]
  pstC (CIC07_06900): phosphate transport system permease protein [K02037]
  cysT (CIC07_11125): sulfate/thiosulfate transport system permease protein [K02046]
  ftsE (CIC07_14405): cell division transport system ATP-binding protein [K09812]
  CIC07_00900: ABC transporter ATP-binding protein [K09814; EC 7.6.2.-]
  CIC07_03120: metal ABC transporter permease [K09816]
  CIC07_22030: amino acid ABC transporter permease [K10040]
  CIC07_22035: amino acid ABC transporter permease [K10040]
  ugpC (CIC07_08275): multiple sugar transport system ATP-binding protein [K10112; EC 7.5.2.-]
  ugpC (CIC07_18210): multiple sugar transport system ATP-binding protein [K10112; EC 7.5.2.-]
  CIC07_24360: sugar ABC transporter substrate-binding protein [K10439]
  mglB (CIC07_24365): methyl-galactoside transport system substrate-binding protein [K10540]
  mglC (CIC07_24375): methyl-galactoside transport system permease protein [K10541]
  CIC07_04400: ABC transporter permease [K10560]
  CIC07_11320: metal ABC transporter permease [K11709]
  CIC07_22345: ABC transporter substrate-binding protein [K12368]
  CIC07_18850: ABC transporter permease subunit [K15552]
  CIC07_19370: ABC transporter permease [K15581]
  nikA (CIC07_03965): nickel transport system substrate-binding protein [K15584]
  CIC07_03980: ABC transporter ATP-binding protein [K15587; EC 7.2.2.11]
  cydC (CIC07_03855): ATP-binding cassette, subfamily C, bacterial CydC [K16012]
  cydD (CIC07_03850): ATP-binding cassette, subfamily C, bacterial CydD [K16013]
  CIC07_12665: ABC transporter ATP-binding protein [K16202]
  CIC07_13565: energy-coupling factor transporter transmembrane protein EcfT [K16785]
  CIC07_21275: sugar ABC transporter permease [K17245]
  CIC07_19505: ABC transporter substrate-binding protein [K17318]
  CIC07_13690: sugar ABC transporter permease [K17319]
  CIC07_22265: carbohydrate ABC transporter permease [K17320]
  CIC07_05110: ABC transporter ATP-binding protein [K18887]
  CIC07_03795: ABC transporter permease [K19341]
  abc-f (CIC07_20710): lincosamide and streptogramin A transport system ATP-binding/permease protein [K19350]
  CIC07_11920: amino acid ABC transporter ATP-binding protein [K23060; EC 7.4.2.1]
  CIC07_11130: sulfate ABC transporter substrate-binding protein [K23163]
  CIC07_17345: ABC transporter permease [K23535]

Name of this pathway: ABC transporters - Paenibacillus sp. RUD330
KEGG pathway prud02010
Class: Environmental Information Processing > Membrane transport
